UTI89 (PaulineGHG/aucomana): adenosylcobalamin salvage from cobalamin
Organism: an organism or community that the file does not name
5 reactions and 2 genes.

1. ethanolamine utilization cobalamin adenosyltransferase (COBALADENOSYLTRANS-RXN)
   cob(I)alamin-[corrinoid adenosyltranferase] + ATP => adenosylcob(III)alamin-[corrinoid adenosyltranferase] + triphosphate  (cytosol)
   Genes: (UTI89_C1538) or (UTI89_C2783)

2. ethanolamine utilization cobalamin adenosyltransferase (RXN-19366)
   adenosylcob(III)alamin-[corrinoid adenosyltranferase] => a + adenosylcobalamin  (cytosol)
   Genes: (UTI89_C1538) or (UTI89_C2783)

3. ethanolamine utilization cobalamin adenosyltransferase (RXN-19340)
   cob(II)alamin + a => cob(II)alamin-[corrinoid adenosyltranferase]  (cytosol)
   Genes: (UTI89_C1538) or (UTI89_C2783)

4. RXN-19334
   2 cob(II)alamin-[corrinoid adenosyltranferase] + a [reduced flavoprotein] => 2 cob(I)alamin-[corrinoid adenosyltranferase] + an [oxidized flavoprotein] + 2 H+  (cytosol)

5. RXN-19341
   2 cob(I)alamin + an [oxidized flavoprotein] + 2 H+ => 2 cob(II)alamin + a [reduced flavoprotein]  (cytosol)

Genes: UTI89_C1538, UTI89_C2783